# Cardiolipin Biosynthesis CL(12:0/14:0/22:0/25:0) (SMP0264474)

Organism: Mus musculus
Category: Metabolite Pathway / Metabolic

## Summary
Cardiolipin (CL) is an important component of the inner mitochondrial membrane where it constitutes about 20% of the total lipid composition. It is essential for the optimal function of numerous enzymes that are involved in mitochondrial energy metabolism (Wikipedia). Cardiolipin biosynthesis occurs mainly in the mitochondria, but there also exists an alternative synthesis route for CDP-diacylglycerol that takes place in the endoplasmic reticulum. This second route may supplement this pathway. All membrane-localized enzymes are coloured dark green in the image. First, dihydroxyacetone phosphate (or glycerone phosphate) from glycolysis is used by the cytosolic enzyme glycerol-3-phosphate dehydrogenase [NAD(+)] to synthesize sn-glycerol 3-phosphate. Second, the mitochondrial outer membrane enzyme glycerol-3-phosphate acyltransferase esterifies an acyl-group to the sn-1 position of sn-glycerol 3-phosphate to form 1-acyl-sn-glycerol 3-phosphate (lysophosphatidic acid or LPA). Third, the enzyme 1-acyl-sn-glycerol-3-phosphate acyltransferase converts LPA into phosphatidic acid (PA or 1,2-diacyl-sn-glycerol 3-phosphate) by esterifying an acyl-group to the sn-2 position of the glycerol backbone. PA is then transferred to the inner mitochondrial membrane to continue cardiolipin synthesis. Fourth, magnesium-dependent phosphatidate cytidylyltransferase catalyzes the conversion of PA into CDP-diacylglycerol. Fifth, CDP-diacylglycerol--glycerol-3-phosphate 3-phosphatidyltransferase synthesizes phosphatidylglycerophosphate (PGP). Sixth, phosphatidylglycerophosphatase and protein-tyrosine phosphatase dephosphorylates PGP to form phosphatidylglycerol (PG). Last, cardiolipin synthase catalyzes the synthesis of cardiolipin by transferring a phosphatidyl group from a second CDP-diacylglycerol to PG. It requires a divalent metal cation cofactor.

## References
PMID 3027100, PMID 3755721, PMID 3015943, PMID 1721057, PMID 16682971, PMID 16141072